A KEGG organism pathway
Organism: Enterococcus faecalis ATCC 29212 (Prokaryotes > Bacteria > Bacilli > Enterococcus)
Genes are placed on KEGG's reference pathway by orthology. The organism may not use every step.

Reactions:
Chloroacetaldehyde => Chloroacetic acid. Chloroacetaldehyde + NAD+ + H2O <=> Chloroacetic acid + NADH + H+ (R05286, EC 1.2.1.3). Catalysed by aldehyde dehydrogenase (NAD+): DR75_2276.
Chloroacetic acid => Glycolate. Chloroacetic acid + H2O <=> Glycolate + Hydrochloric acid (R05287, EC 3.8.1.2). Catalysed by 2-haloacid dehalogenase: DR75_2763.
trans-3-Chloro-2-propene-1-ol => trans-3-Chloroallyl aldehyde. trans-3-Chloro-2-propene-1-ol + NAD+ <=> trans-3-Chloroallyl aldehyde + NADH + H+ (R05233, EC 1.1.1.1). Catalysed by acetaldehyde dehydrogenase / alcohol dehydrogenase: DR75_2836.
trans-3-Chloroallyl aldehyde => trans-3-Chloroacrylic acid. trans-3-Chloroallyl aldehyde + H2O <=> trans-3-Chloroacrylic acid + 2 H+ (R05237, EC 1.2.1.3). Catalysed by aldehyde dehydrogenase (NAD+): DR75_2276.
cis-3-Chloro-2-propene-1-ol => cis-3-Chloroallyl aldehyde. cis-3-Chloro-2-propene-1-ol + NAD+ <=> cis-3-Chloroallyl aldehyde + NADH + H+ (R05234, EC 1.1.1.1). Catalysed by acetaldehyde dehydrogenase / alcohol dehydrogenase: DR75_2836.
cis-3-Chloroallyl aldehyde => cis-3-Chloroacrylic acid. cis-3-Chloroallyl aldehyde + H2O <=> cis-3-Chloroacrylic acid + 2 H+ (R05238, EC 1.2.1.3). Catalysed by aldehyde dehydrogenase (NAD+): DR75_2276.

This pathway is Chloroalkane and chloroalkene degradation - Enterococcus faecalis ATCC 29212.
KEGG pathway efq00625
Class: Metabolism > Xenobiotics biodegradation and metabolism
